A KEGG organism pathway
Organism: Francisella philomiragia GA01-2801 (Prokaryotes > Bacteria > other Gammaproteobacteria > Francisella) (part 3 of 5)
The steps and any description are KEGG's general ones. This genome's genes are matched to them by orthology.

Reaction sequence 43 (genes listed for only part of it)
5) D-Glyceraldehyde 3-phosphate + Glycerone phosphate <=> D-Fructose 1,6-bisphosphate. D-Fructose 1,6-bisphosphate <=> Glycerone phosphate + D-Glyceraldehyde 3-phosphate (R01068, EC 4.1.2.13). Catalysed by fructose-bisphosphate aldolase, class II: fba (LA02_1030).
6) D-Fructose 1,6-bisphosphate <=> D-Fructose 6-phosphate. Reaction R00762. No gene is listed for this step.
7) D-Fructose 6-phosphate + D-Glyceraldehyde 3-phosphate <=> D-Erythrose 4-phosphate + D-Xylulose 5-phosphate. Reaction R01067 (tkt), as in step 1 of reaction sequence 16.
8) D-Erythrose 4-phosphate + Glycerone phosphate <=> Sedoheptulose 1,7-bisphosphate. Sedoheptulose 1,7-bisphosphate <=> Glycerone phosphate + D-Erythrose 4-phosphate (R01829, EC 4.1.2.13). Catalysed by fructose-bisphosphate aldolase, class II: fba.
9) From the product of step 7: D-Erythrose 4-phosphate + D-Fructose 6-phosphate <=> Sedoheptulose 7-phosphate + D-Glyceraldehyde 3-phosphate. Reaction R08575 (tal), as in step 2 of reaction sequence 16.
10) From the product of step 8: Sedoheptulose 1,7-bisphosphate <=> Sedoheptulose 7-phosphate. Reaction R01845. No gene is listed for this step.
11) Sedoheptulose 7-phosphate + D-Glyceraldehyde 3-phosphate <=> D-Ribose 5-phosphate + D-Xylulose 5-phosphate. Reaction R01641 (tkt), as in step 3 of reaction sequence 16.
12) D-Ribose 5-phosphate <=> D-Ribulose 5-phosphate. Reaction R01056 (rpiA), as in step 5 of reaction sequence 16.
13) From the product of step 11: D-Xylulose 5-phosphate <=> D-Ribulose 5-phosphate. Reaction R01529 (rpe), as in step 4 of reaction sequence 16.
14) D-Ribulose 5-phosphate <=> D-Ribulose 1,5-bisphosphate. Reaction R01523. No gene is listed for this step.

Reaction sequence 44 (genes listed for only part of it)
1) UDP-N-acetyl-alpha-D-glucosamine <=> UDP-3-O-(3-hydroxytetradecanoyl)-N-acetylglucosamine. (3R)-3-Hydroxytetradecanoyl-[acyl-carrier protein] + UDP-N-acetyl-alpha-D-glucosamine <=> Acyl-carrier protein + UDP-3-O-(3-hydroxytetradecanoyl)-N-acetylglucosamine (R04567, EC 2.3.1.129). Catalysed by UDP-N-acetylglucosamine acyltransferase: lpxA (LA02_817).
2) UDP-3-O-(3-hydroxytetradecanoyl)-N-acetylglucosamine <=> UDP-3-O-(3-hydroxytetradecanoyl)-D-glucosamine. UDP-3-O-(3-hydroxytetradecanoyl)-N-acetylglucosamine + H2O <=> UDP-3-O-(3-hydroxytetradecanoyl)-D-glucosamine + Acetate (R04587, EC 3.5.1.108). Catalysed by UDP-3-O-[3-hydroxymyristoyl] N-acetylglucosamine deacetylase: lpxC (LA02_623).
3) UDP-3-O-(3-hydroxytetradecanoyl)-D-glucosamine <=> UDP-2,3-bis(3-hydroxytetradecanoyl)glucosamine. UDP-3-O-(3-hydroxytetradecanoyl)-D-glucosamine + (3R)-3-Hydroxytetradecanoyl-[acyl-carrier protein] <=> UDP-2,3-bis(3-hydroxytetradecanoyl)glucosamine + Acyl-carrier protein (R04550, EC 2.3.1.191). Catalysed by UDP-3-O-[3-hydroxymyristoyl] glucosamine N-acyltransferase: lpxD (LA02_244), lpxD (LA02_815).
4) UDP-2,3-bis(3-hydroxytetradecanoyl)glucosamine <=> Lipid X. UDP-2,3-bis(3-hydroxytetradecanoyl)glucosamine + H2O <=> UMP + Lipid X (R04549, EC 3.6.1.54). Catalysed by UDP-2,3-diacylglucosamine hydrolase: lpxH (LA02_1919).
5) UDP-2,3-bis(3-hydroxytetradecanoyl)glucosamine + Lipid X <=> Lipid A disaccharide. UDP-2,3-bis(3-hydroxytetradecanoyl)glucosamine + Lipid X <=> UDP + Lipid A disaccharide (R04606, EC 2.4.1.182). Catalysed by lipid-A-disaccharide synthase: lpxB (LA02_818).
6) Lipid A disaccharide <=> 2,3,2'3'-Tetrakis(3-hydroxytetradecanoyl)-D-glucosaminyl-1,6-beta-D-glucosamine 1,4'-bisphosphate. ATP + Lipid A disaccharide <=> ADP + 2,3,2'3'-Tetrakis(3-hydroxytetradecanoyl)-D-glucosaminyl-1,6-beta-D-glucosamine 1,4'-bisphosphate (R04657, EC 2.7.1.130). Catalysed by tetraacyldisaccharide 4'-kinase: lpxK (LA02_658).
7) 2,3,2'3'-Tetrakis(3-hydroxytetradecanoyl)-D-glucosaminyl-1,6-beta-D-glucosamine 1,4'-bisphosphate <=> 3-Deoxy-D-manno-octulosonyl-lipid IV(A). 2,3,2'3'-Tetrakis(3-hydroxytetradecanoyl)-D-glucosaminyl-1,6-beta-D-glucosamine 1,4'-bisphosphate + CMP-3-deoxy-D-manno-octulosonate <=> 3-Deoxy-D-manno-octulosonyl-lipid IV(A) + CMP (R04658, EC 2.4.99.12). Catalysed by 3-deoxy-D-manno-octulosonic-acid transferase: LA02_824.
8) 3-Deoxy-D-manno-octulosonyl-lipid IV(A) <=> KDO2-lipid IVA. 3-Deoxy-D-manno-octulosonyl-lipid IV(A) + CMP-3-deoxy-D-manno-octulosonate <=> KDO2-lipid IVA + CMP (R05074, EC 2.4.99.13). Catalysed by 3-deoxy-D-manno-octulosonic-acid transferase: LA02_824.
9) KDO2-lipid IVA <=> Lauroyl-KDO2-lipid IV(A). Dodecanoyl-[acyl-carrier protein] + KDO2-lipid IVA <=> Lauroyl-KDO2-lipid IV(A) + Acyl-carrier protein (R05146, EC 2.3.1.241). Catalysed by Kdo2-lipid IVA lauroyltransferase/acyltransferase: LA02_512, LA02_515.
10) Lauroyl-KDO2-lipid IV(A) <=> KDO2-lipid A. Reaction R05075. No gene is listed for this step.

Reaction sequence 45 (genes listed for only part of it)
1) L-Glutamate <=> L-Glutamyl-tRNA(Glu). tRNA(Glu) + L-Glutamate + ATP <=> L-Glutamyl-tRNA(Glu) + Diphosphate + AMP (R05578, EC 6.1.1.17). Catalysed by glutamyl-tRNA synthetase: gltX (LA02_218).
2) L-Glutamyl-tRNA(Glu) <=> (S)-4-Amino-5-oxopentanoate. L-Glutamyl-tRNA(Glu) + NADPH + H+ <=> (S)-4-Amino-5-oxopentanoate + tRNA(Glu) + NADP+ (R04109, EC 1.2.1.70). Catalysed by glutamyl-tRNA reductase: hemA (LA02_728).
3) (S)-4-Amino-5-oxopentanoate <=> 5-Aminolevulinate. 5-Aminolevulinate <=> (S)-4-Amino-5-oxopentanoate (R02272, EC 5.4.3.8). Catalysed by glutamate-1-semialdehyde 2,1-aminomutase: hemL (LA02_1510).
4) 5-Aminolevulinate <=> Porphobilinogen. 2 5-Aminolevulinate <=> Porphobilinogen + 2 H2O (R00036, EC 4.2.1.24). Catalysed by porphobilinogen synthase: LA02_1896.
5) Porphobilinogen <=> Hydroxymethylbilane. 4 Porphobilinogen + H2O <=> Hydroxymethylbilane + 4 Ammonia (R00084, EC 2.5.1.61). Catalysed by hydroxymethylbilane synthase: hemC (LA02_586).
6) Hydroxymethylbilane <=> Uroporphyrinogen III. Hydroxymethylbilane <=> Uroporphyrinogen III + H2O (R03165, EC 4.2.1.75). Catalysed by uroporphyrinogen-III synthase: LA02_976.
7) Uroporphyrinogen III <=> Coproporphyrinogen III. Uroporphyrinogen III <=> Coproporphyrinogen III + 4 CO2 (R03197, EC 4.1.1.37). Catalysed by uroporphyrinogen decarboxylase: hemE (LA02_308).
8) Coproporphyrinogen III <=> Protoporphyrinogen IX. Coproporphyrinogen III + Oxygen <=> Protoporphyrinogen IX + 2 CO2 + 2 H2O (R03220, EC 1.3.3.3). Catalysed by coproporphyrinogen III oxidase: LA02_1571.
9) Protoporphyrinogen IX <=> Protoporphyrin. Reaction R03222 or R09489 or R12605. No gene is listed for this step.
10) Protoporphyrin <=> Heme. Protoporphyrin + Fe2+ <=> Heme + 2 H+ (R00310, EC 4.98.1.1). Catalysed by protoporphyrin/coproporphyrin ferrochelatase: hemH (LA02_1303).

Reaction sequence 46 (genes listed for only part of it)
1) Acetyl-CoA <=> Pyruvate. Reaction R01196 or R10866. No gene is listed for this step.
2) Pyruvate <=> Phosphoenolpyruvate. ATP + Pyruvate + Orthophosphate <=> AMP + Phosphoenolpyruvate + Diphosphate (R00206, EC 2.7.9.1). Catalysed by pyruvate, orthophosphate dikinase: ppdK (LA02_508).
3) Phosphoenolpyruvate <=> Oxaloacetate. Orthophosphate + Oxaloacetate <=> H2O + Phosphoenolpyruvate + CO2 (R00345, EC 4.1.1.31). Catalysed by phosphoenolpyruvate carboxylase: LA02_228.
4) Oxaloacetate <=> (S)-Malate. Reaction R00342 (mdh), as in step 10 of reaction sequence 3.
5) (S)-Malate <=> Fumarate. Reaction R01082 (LA02_101, fumC), as in step 9 of reaction sequence 3.
6) Fumarate <=> Succinate. Reaction R02164 (sdhA, LA02_279, sdhC, sdhD), as in step 8 of reaction sequence 3.
7) Succinate <=> Succinyl-CoA. Reaction R00405 (sucD, sucC), as in step 7 of reaction sequence 3.
8) Succinyl-CoA <=> 2-Oxoglutarate. Reaction R01197. No gene is listed for this step.
9) 2-Oxoglutarate <=> Isocitrate. Reaction R00267 (LA02_859), as in step 3 of reaction sequence 3.
10) Isocitrate <=> cis-Aconitate. Reaction R01900 (acnA), as in step 2 of reaction sequence 3.
11) cis-Aconitate <=> Citrate. Reaction R01325 (acnA), as in step 2 of reaction sequence 3.
12) Citrate <=> (3S)-Citryl-CoA. Reaction R01322. No gene is listed for this step.
13) (3S)-Citryl-CoA <=> Oxaloacetate + Acetyl-CoA. Reaction R00354. No gene is listed for this step.

Reaction sequence 47 (genes listed for only part of it)
1) GTP <=> 2,5-Diamino-6-(5-phospho-D-ribosylamino)pyrimidin-4(3H)-one. GTP + 4 H2O <=> Formate + 2,5-Diamino-6-(5-phospho-D-ribosylamino)pyrimidin-4(3H)-one + 2 Orthophosphate (R00425, EC 3.5.4.25). Catalysed by 3,4-dihydroxy 2-butanone 4-phosphate synthase / GTP cyclohydrolase II: ribB (LA02_561).
2) 2,5-Diamino-6-(5-phospho-D-ribosylamino)pyrimidin-4(3H)-one <=> 5-Amino-6-(5'-phosphoribosylamino)uracil. 2,5-Diamino-6-(5-phospho-D-ribosylamino)pyrimidin-4(3H)-one + H2O <=> 5-Amino-6-(5'-phosphoribosylamino)uracil + Ammonia (R03459, EC 3.5.4.26). Catalysed by diaminohydroxyphosphoribosylaminopyrimidine deaminase / 5-amino-6-(5-phosphoribosylamino)uracil reductase: ribD (LA02_563).
3) 5-Amino-6-(5'-phosphoribosylamino)uracil <=> 5-Amino-6-(5'-phospho-D-ribitylamino)uracil. 5-Amino-6-(5'-phospho-D-ribitylamino)uracil + NADP+ <=> 5-Amino-6-(5'-phosphoribosylamino)uracil + NADPH + H+ (R03458, EC 1.1.1.193). Catalysed by diaminohydroxyphosphoribosylaminopyrimidine deaminase / 5-amino-6-(5-phosphoribosylamino)uracil reductase: ribD.
4) 5-Amino-6-(5'-phospho-D-ribitylamino)uracil <=> 5-Amino-6-(1-D-ribitylamino)uracil. Reaction R07280. No gene is listed for this step.
5) New starting compound: D-Ribulose 5-phosphate <=> L-3,4-Dihydroxybutan-2-one 4-phosphate. D-Ribulose 5-phosphate <=> L-3,4-Dihydroxybutan-2-one 4-phosphate + Formate (R07281, EC 4.1.99.12). Catalysed by 3,4-dihydroxy 2-butanone 4-phosphate synthase / GTP cyclohydrolase II: ribB.
6) 5-Amino-6-(1-D-ribitylamino)uracil + L-3,4-Dihydroxybutan-2-one 4-phosphate <=> 6,7-Dimethyl-8-(D-ribityl)lumazine. 5-Amino-6-(1-D-ribitylamino)uracil + L-3,4-Dihydroxybutan-2-one 4-phosphate <=> 6,7-Dimethyl-8-(D-ribityl)lumazine + 2 H2O + Orthophosphate (R04457, EC 2.5.1.78). Catalysed by 6,7-dimethyl-8-ribityllumazine synthase: ribH (LA02_560).
7) 6,7-Dimethyl-8-(D-ribityl)lumazine <=> Riboflavin. 2 6,7-Dimethyl-8-(D-ribityl)lumazine <=> Riboflavin + 5-Amino-6-(1-D-ribitylamino)uracil (R00066, EC 2.5.1.9). Catalysed by riboflavin synthase: ribE (LA02_562).
8) Riboflavin <=> FMN. ATP + Riboflavin <=> ADP + FMN (R00549, EC 2.7.1.26). Catalysed by riboflavin kinase / FMN adenylyltransferase: ribF (LA02_2024).
9) FMN <=> FAD. ATP + FMN <=> Diphosphate + FAD (R00161, EC 2.7.7.2). Catalysed by riboflavin kinase / FMN adenylyltransferase: ribF.

Reaction sequence 48 (genes listed for only part of it)
1) Chorismate <=> 4-Hydroxybenzoate. 4-Hydroxybenzoate + Pyruvate <=> Chorismate (R01302, EC 4.1.3.40). Catalysed by chorismate lyase: LA02_60.
2) 4-Hydroxybenzoate + all-trans-Polyprenyl diphosphate <=> 4-Hydroxy-3-polyprenylbenzoate. all-trans-Polyprenyl diphosphate + 4-Hydroxybenzoate <=> 4-Hydroxy-3-polyprenylbenzoate + Diphosphate (R05000, EC 2.5.1.39). Catalysed by 4-hydroxybenzoate polyprenyltransferase: ubiA (LA02_61).
3) 4-Hydroxy-3-polyprenylbenzoate <=> 2-Polyprenylphenol. Reaction R04985. No gene is listed for this step.
4) 2-Polyprenylphenol <=> 2-Polyprenyl-6-hydroxyphenol. 2-Polyprenylphenol + NADPH + H+ + Oxygen <=> 2-Polyprenyl-6-hydroxyphenol + NADP+ + H2O (R08768, EC 1.14.13.240). Catalysed by 2-polyprenylphenol 6-hydroxylase: LA02_1123.
5) 2-Polyprenyl-6-hydroxyphenol <=> 2-Polyprenyl-6-methoxyphenol. 2-Polyprenyl-6-hydroxyphenol + S-Adenosyl-L-methionine <=> 2-Polyprenyl-6-methoxyphenol + S-Adenosyl-L-homocysteine (R08769, EC 2.1.1.222). Catalysed by 2-polyprenyl-6-hydroxyphenyl methylase / 3-demethylubiquinone-9 3-methyltransferase: ubiG (LA02_117).
6) 2-Polyprenyl-6-methoxyphenol <=> 2-Methoxy-6-all-trans-polyprenyl-1,4-benzoquinol. 2-Polyprenyl-6-methoxyphenol + Oxygen <=> 2-Methoxy-6-all-trans-polyprenyl-1,4-benzoquinol + H2O (R12658, EC 1.14.13.-). Catalysed by 2-octaprenyl-6-methoxyphenol hydroxylase: LA02_1122.
7) 2-Methoxy-6-all-trans-polyprenyl-1,4-benzoquinol <=> 5-Methoxy-2-methyl-3-(all-trans-polyprenyl)benzene-1,4-diol. S-Adenosyl-L-methionine + 2-Methoxy-6-all-trans-polyprenyl-1,4-benzoquinol <=> S-Adenosyl-L-homocysteine + 5-Methoxy-2-methyl-3-(all-trans-polyprenyl)benzene-1,4-diol (R09737, EC 2.1.1.201). Catalysed by demethylmenaquinone methyltransferase / 2-methoxy-6-polyprenyl-1,4-benzoquinol methylase: LA02_2008.
8) 5-Methoxy-2-methyl-3-(all-trans-polyprenyl)benzene-1,4-diol <=> 3-Demethylubiquinol. 5-Methoxy-2-methyl-3-(all-trans-polyprenyl)benzene-1,4-diol + Reduced acceptor + Oxygen <=> 3-Demethylubiquinol + Acceptor + H2O (R12067, EC 1.14.99.60). Catalysed by 3-demethoxyubiquinol 3-hydroxylase: LA02_1319.
9) 3-Demethylubiquinol <=> Ubiquinol. S-Adenosyl-L-methionine + 3-Demethylubiquinol <=> S-Adenosyl-L-homocysteine + Ubiquinol (R12657, EC 2.1.1.64). Catalysed by 2-polyprenyl-6-hydroxyphenyl methylase / 3-demethylubiquinone-9 3-methyltransferase: ubiG.

Reaction sequence 49 (genes listed for only part of it)
1) D-Glyceraldehyde 3-phosphate + Pyruvate <=> 1-Deoxy-D-xylulose 5-phosphate. Pyruvate + D-Glyceraldehyde 3-phosphate <=> 1-Deoxy-D-xylulose 5-phosphate + CO2 (R05636, EC 2.2.1.7). Catalysed by 1-deoxy-D-xylulose-5-phosphate synthase: dxs (LA02_1418).
2) 1-Deoxy-D-xylulose 5-phosphate <=> 2-C-Methyl-D-erythritol 4-phosphate. 2-C-Methyl-D-erythritol 4-phosphate + NADP+ <=> 1-Deoxy-D-xylulose 5-phosphate + NADPH + H+ (R05688, EC 1.1.1.267). Catalysed by 1-deoxy-D-xylulose-5-phosphate reductoisomerase: dxr (LA02_812).
3) 2-C-Methyl-D-erythritol 4-phosphate <=> 4-(Cytidine 5'-diphospho)-2-C-methyl-D-erythritol. 2-C-Methyl-D-erythritol 4-phosphate + CTP <=> 4-(Cytidine 5'-diphospho)-2-C-methyl-D-erythritol + Diphosphate (R05633, EC 2.7.7.60). Catalysed by 2-C-methyl-D-erythritol 4-phosphate cytidylyltransferase: ispD (LA02_1828).
4) 4-(Cytidine 5'-diphospho)-2-C-methyl-D-erythritol <=> 2-Phospho-4-(cytidine 5'-diphospho)-2-C-methyl-D-erythritol. 4-(Cytidine 5'-diphospho)-2-C-methyl-D-erythritol + ATP <=> 2-Phospho-4-(cytidine 5'-diphospho)-2-C-methyl-D-erythritol + ADP (R05634, EC 2.7.1.148). Catalysed by 4-diphosphocytidyl-2-C-methyl-D-erythritol kinase: ispE (LA02_602).
5) 2-Phospho-4-(cytidine 5'-diphospho)-2-C-methyl-D-erythritol <=> 2-C-Methyl-D-erythritol 2,4-cyclodiphosphate. 2-Phospho-4-(cytidine 5'-diphospho)-2-C-methyl-D-erythritol <=> 2-C-Methyl-D-erythritol 2,4-cyclodiphosphate + CMP (R05637, EC 4.6.1.12). Catalysed by 2-C-methyl-D-erythritol 2,4-cyclodiphosphate synthase: ispF (LA02_1735).
6) 2-C-Methyl-D-erythritol 2,4-cyclodiphosphate <=> 1-Hydroxy-2-methyl-2-butenyl 4-diphosphate. 2-C-Methyl-D-erythritol 2,4-cyclodiphosphate + 2 Reduced ferredoxin <=> 1-Hydroxy-2-methyl-2-butenyl 4-diphosphate + H2O + 2 Oxidized ferredoxin (R08689, EC 1.17.7.1). Catalysed by (E)-4-hydroxy-3-methylbut-2-enyl-diphosphate synthase: ispG (LA02_1261). Alternatively: 1-Hydroxy-2-methyl-2-butenyl 4-diphosphate + H2O + Oxidized flavodoxin <=> 2-C-Methyl-D-erythritol 2,4-cyclodiphosphate + Reduced flavodoxin (R10859, EC 1.17.7.3). Catalysed by (E)-4-hydroxy-3-methylbut-2-enyl-diphosphate synthase: ispG.
7) 1-Hydroxy-2-methyl-2-butenyl 4-diphosphate <=> Isopentenyl diphosphate. 1-Hydroxy-2-methyl-2-butenyl 4-diphosphate + 2 Reduced ferredoxin + 2 H+ <=> Isopentenyl diphosphate + 2 Oxidized ferredoxin + H2O (R05884, EC 1.17.7.4). Catalysed by 4-hydroxy-3-methylbut-2-en-1-yl diphosphate reductase: ispH (LA02_87).
8) Isopentenyl diphosphate <=> Dimethylallyl diphosphate. Reaction R01123. No gene is listed for this step.

Reaction sequence 50 (genes listed for only part of it)
1) beta-D-Glucose 6-phosphate <=> D-Glucono-1,5-lactone 6-phosphate. Reaction R02736 or R10907. No gene is listed for this step.
2) D-Glucono-1,5-lactone 6-phosphate <=> 6-Phospho-D-gluconate. Reaction R02035. No gene is listed for this step.
3) 6-Phospho-D-gluconate <=> D-Ribulose 5-phosphate. Reaction R01528 or R10221. No gene is listed for this step.
4) D-Ribulose 5-phosphate <=> D-Xylulose 5-phosphate. Reaction R01529 (rpe), as in step 4 of reaction sequence 16.
5) From the product of step 3: D-Ribulose 5-phosphate <=> D-Ribose 5-phosphate. Reaction R01056 (rpiA), as in step 5 of reaction sequence 16.
6) D-Ribose 5-phosphate + D-Xylulose 5-phosphate <=> Sedoheptulose 7-phosphate + D-Glyceraldehyde 3-phosphate. Reaction R01641 (tkt), as in step 3 of reaction sequence 16.
7) Sedoheptulose 7-phosphate + D-Glyceraldehyde 3-phosphate <=> D-Erythrose 4-phosphate + D-Fructose 6-phosphate. Reaction R08575 (tal), as in step 2 of reaction sequence 16.
8) D-Erythrose 4-phosphate + D-Xylulose 5-phosphate <=> D-Fructose 6-phosphate + D-Glyceraldehyde 3-phosphate. Reaction R01067 (tkt), as in step 1 of reaction sequence 16.
9) D-Fructose 6-phosphate <=> alpha-D-Glucose 6-phosphate. alpha-D-Glucose 6-phosphate <=> D-Fructose 6-phosphate (R13199, EC 5.3.1.9). Catalysed by glucose-6-phosphate isomerase: pgi (LA02_1777).
10) alpha-D-Glucose 6-phosphate <=> beta-D-Glucose 6-phosphate (R02739, EC 5.3.1.9). Catalysed by glucose-6-phosphate isomerase: pgi.

Reaction sequence 51 (genes listed for only part of it)
1) L-Aspartate <=> 4-Phospho-L-aspartate. Reaction R00480 (LA02_326, LA02_386, LA02_1926), as in step 1 of reaction sequence 12.
2) 4-Phospho-L-aspartate <=> L-Aspartate 4-semialdehyde. Reaction R02291 (asd), as in step 2 of reaction sequence 12.
3) L-Aspartate 4-semialdehyde <=> (2S,4S)-4-Hydroxy-2,3,4,5-tetrahydrodipicolinate. L-Aspartate 4-semialdehyde + Pyruvate <=> (2S,4S)-4-Hydroxy-2,3,4,5-tetrahydrodipicolinate + H2O (R10147, EC 4.3.3.7). Catalysed by 4-hydroxy-tetrahydrodipicolinate synthase: dapA (LA02_384).
4) (2S,4S)-4-Hydroxy-2,3,4,5-tetrahydrodipicolinate <=> 2,3,4,5-Tetrahydrodipicolinate. 2,3,4,5-Tetrahydrodipicolinate + NAD+ + H2O <=> (2S,4S)-4-Hydroxy-2,3,4,5-tetrahydrodipicolinate + NADH + H+ (R04198, EC 1.17.1.8). Catalysed by 4-hydroxy-tetrahydrodipicolinate reductase: LA02_385. Alternatively: 2,3,4,5-Tetrahydrodipicolinate + NADP+ + H2O <=> (2S,4S)-4-Hydroxy-2,3,4,5-tetrahydrodipicolinate + NADPH + H+ (R04199, EC 1.17.1.8). Catalysed by 4-hydroxy-tetrahydrodipicolinate reductase: LA02_385.
5) 2,3,4,5-Tetrahydrodipicolinate <=> N-Succinyl-2-L-amino-6-oxoheptanedioate. Succinyl-CoA + 2,3,4,5-Tetrahydrodipicolinate + H2O <=> CoA + N-Succinyl-2-L-amino-6-oxoheptanedioate (R04365, EC 2.3.1.117). Catalysed by 2,3,4,5-tetrahydropyridine-2,6-dicarboxylate N-succinyltransferase: LA02_383.
6) N-Succinyl-2-L-amino-6-oxoheptanedioate <=> N-Succinyl-LL-2,6-diaminoheptanedioate. Reaction R04475. No gene is listed for this step.
7) N-Succinyl-LL-2,6-diaminoheptanedioate <=> LL-2,6-Diaminoheptanedioate. Reaction R02734. No gene is listed for this step.
8) LL-2,6-Diaminoheptanedioate <=> meso-2,6-Diaminoheptanedioate. Reaction R02735. No gene is listed for this step.
9) meso-2,6-Diaminoheptanedioate <=> L-Lysine. meso-2,6-Diaminoheptanedioate <=> L-Lysine + CO2 (R00451, EC 4.1.1.20). Catalysed by diaminopimelate decarboxylase: LA02_382, lysA (LA02_768).

Reaction sequence 52
1) L-Glutamine <=> Carbamoyl phosphate. 2 ATP + L-Glutamine + HCO3- + H2O <=> 2 ADP + Orthophosphate + L-Glutamate + Carbamoyl phosphate (R00575, EC 6.3.5.5). Catalysed by carbamoyl-phosphate synthase large subunit: carB (LA02_481); carbamoyl-phosphate synthase small subunit: carA (LA02_482).
2) Carbamoyl phosphate <=> N-Carbamoyl-L-aspartate. Carbamoyl phosphate + L-Aspartate <=> Orthophosphate + N-Carbamoyl-L-aspartate (R01397, EC 2.1.3.2). Catalysed by aspartate carbamoyltransferase catalytic subunit: pyrB (LA02_480).
3) N-Carbamoyl-L-aspartate <=> (S)-Dihydroorotate. (S)-Dihydroorotate + H2O <=> N-Carbamoyl-L-aspartate (R01993, EC 3.5.2.3). Catalysed by dihydroorotase: pyrC (LA02_486).
4) (S)-Dihydroorotate <=> Orotate. (S)-Dihydroorotate + Quinone <=> Orotate + Hydroquinone (R01868, EC 1.3.5.2). Catalysed by dihydroorotate dehydrogenase: LA02_494.
5) Orotate + 5-Phospho-alpha-D-ribose 1-diphosphate <=> Orotidine 5'-phosphate. Orotidine 5'-phosphate + Diphosphate <=> Orotate + 5-Phospho-alpha-D-ribose 1-diphosphate (R01870, EC 2.4.2.10). Catalysed by orotate phosphoribosyltransferase: pyrE (LA02_1918).
6) Orotidine 5'-phosphate <=> UMP. Orotidine 5'-phosphate <=> UMP + CO2 (R00965, EC 4.1.1.23). Catalysed by orotidine-5'-phosphate decarboxylase: pyrF (LA02_493).

Reaction sequence 53
1) L-Aspartate <=> Iminoaspartate. L-Aspartate + Oxygen <=> Iminoaspartate + Hydrogen peroxide (R00481, EC 1.4.3.16). Catalysed by L-aspartate oxidase: nadB (LA02_1576).
2) Iminoaspartate <=> Quinolinate. Quinolinate + 2 H2O + Orthophosphate <=> Iminoaspartate + Glycerone phosphate (R04292, EC 2.5.1.72). Catalysed by quinolinate synthase: nadA (LA02_1578).
3) Quinolinate <=> Nicotinate D-ribonucleotide. Nicotinate D-ribonucleotide + Diphosphate + CO2 <=> Quinolinate + 5-Phospho-alpha-D-ribose 1-diphosphate (R03348, EC 2.4.2.19). Catalysed by nicotinate-nucleotide pyrophosphorylase (carboxylating): nadC (LA02_1577).
4) Nicotinate D-ribonucleotide <=> Deamino-NAD+. ATP + Nicotinate D-ribonucleotide <=> Diphosphate + Deamino-NAD+ (R03005, EC 2.7.7.1). Catalysed by bifunctional NMN adenylyltransferase/nudix hydrolase: LA02_1983.
5) Deamino-NAD+ <=> NAD+. ATP + Deamino-NAD+ + Ammonia <=> AMP + Diphosphate + NAD+ (R00189, EC 6.3.1.5). Catalysed by NAD+ synthase: nadE (LA02_1085).

Reaction sequence 54
1) L-Valine <=> 3-Methyl-2-oxobutanoic acid. Reaction R01214 (ilvE), as in step 5 of reaction sequence 4.
2) 3-Methyl-2-oxobutanoic acid <=> 2-Dehydropantoate. 5,10-Methylenetetrahydrofolate + 3-Methyl-2-oxobutanoic acid + H2O <=> Tetrahydrofolate + 2-Dehydropantoate (R01226, EC 2.1.2.11). Catalysed by 3-methyl-2-oxobutanoate hydroxymethyltransferase: panB (LA02_1007).
3) 2-Dehydropantoate <=> (R)-Pantoate. (R)-Pantoate + NADP+ <=> 2-Dehydropantoate + NADPH + H+ (R02472, EC 1.1.1.169). Catalysed by 2-dehydropantoate 2-reductase: LA02_1008.
4) New starting compound: L-Aspartate <=> beta-Alanine. L-Aspartate <=> beta-Alanine + CO2 (R00489, EC 4.1.1.11, 4.1.1.15). Catalysed by aspartate 1-decarboxylase: panD (LA02_1005); glutamate decarboxylase: LA02_349.
5) (R)-Pantoate + beta-Alanine <=> Pantothenate. ATP + (R)-Pantoate + beta-Alanine <=> AMP + Diphosphate + Pantothenate (R02473, EC 6.3.2.1). Catalysed by pantoate--beta-alanine ligase: panC (LA02_1006).

Reaction sequence 55 (genes listed for only part of it)
1) Glycine + NAD+ <=> ADP-5-ethyl-4-methylthiazole-2-carboxylate. Reaction R10685. No gene is listed for this step.
2) ADP-5-ethyl-4-methylthiazole-2-carboxylate <=> 2-(2-Carboxy-4-methylthiazol-5-yl)ethyl phosphate. Reaction R10711. No gene is listed for this step.
3) New starting compound: Aminoimidazole ribotide <=> 4-Amino-2-methyl-5-(phosphooxymethyl)pyrimidine. Aminoimidazole ribotide + S-Adenosyl-L-methionine <=> 4-Amino-2-methyl-5-(phosphooxymethyl)pyrimidine + 5'-Deoxyadenosine + L-Methionine + Formate + CO (R03472, EC 4.1.99.17). Catalysed by phosphomethylpyrimidine synthase: thiC (LA02_1208).
4) 4-Amino-2-methyl-5-(phosphooxymethyl)pyrimidine <=> 4-Amino-5-hydroxymethyl-2-methylpyrimidine diphosphate. ATP + 4-Amino-2-methyl-5-(phosphooxymethyl)pyrimidine <=> ADP + 4-Amino-5-hydroxymethyl-2-methylpyrimidine diphosphate (R04509, EC 2.7.4.7). Catalysed by hydroxymethylpyrimidine kinase / phosphomethylpyrimidine kinase / thiamine-phosphate diphosphorylase: thiD (LA02_1212).
5) 4-Amino-5-hydroxymethyl-2-methylpyrimidine diphosphate + 2-(2-Carboxy-4-methylthiazol-5-yl)ethyl phosphate <=> Thiamin monophosphate. 4-Amino-5-hydroxymethyl-2-methylpyrimidine diphosphate + 2-(2-Carboxy-4-methylthiazol-5-yl)ethyl phosphate <=> Thiamin monophosphate + Diphosphate + CO2 (R10712, EC 2.5.1.3). Catalysed by hydroxymethylpyrimidine kinase / phosphomethylpyrimidine kinase / thiamine-phosphate diphosphorylase: thiD.
6) Thiamin monophosphate <=> Thiamine. Thiamin monophosphate + H2O <=> Thiamine + Orthophosphate (R02135, EC 3.1.3.100). Catalysed by ribosome biogenesis GTPase / thiamine phosphate phosphatase: rsgA (LA02_1876).
7) Thiamine <=> Thiamin diphosphate. ATP + Thiamine <=> AMP + Thiamin diphosphate (R00619, EC 2.7.6.2). Catalysed by thiamine pyrophosphokinase: LA02_1778.

Reaction sequence 56 (genes listed for only part of it)
1) L-Glutamate <=> N-Acetyl-L-glutamate. Acetyl-CoA + L-Glutamate <=> CoA + N-Acetyl-L-glutamate (R00259, EC 2.3.1.1). Catalysed by glutamate N-acetyltransferase / amino-acid N-acetyltransferase: argJ (LA02_169).
2) N-Acetyl-L-glutamate <=> N-Acetyl-L-glutamate 5-phosphate. ATP + N-Acetyl-L-glutamate <=> ADP + N-Acetyl-L-glutamate 5-phosphate (R02649, EC 2.7.2.8). Catalysed by acetylglutamate kinase: argB (LA02_170).
3) N-Acetyl-L-glutamate 5-phosphate <=> N-Acetyl-L-glutamate 5-semialdehyde. N-Acetyl-L-glutamate 5-semialdehyde + Orthophosphate + NADP+ <=> N-Acetyl-L-glutamate 5-phosphate + NADPH + H+ (R03443, EC 1.2.1.38). Catalysed by N-acetyl-gamma-glutamyl-phosphate reductase: argC (LA02_168).
4) N-Acetyl-L-glutamate 5-semialdehyde <=> N-Acetylornithine. Reaction R02283. No gene is listed for this step.
5) N-Acetylornithine <=> L-Ornithine. N-Acetylornithine + L-Glutamate <=> L-Ornithine + N-Acetyl-L-glutamate (R02282, EC 2.3.1.35). Catalysed by glutamate N-acetyltransferase / amino-acid N-acetyltransferase: argJ.

Reaction sequence 57
1) L-Ornithine <=> L-Glutamate 5-semialdehyde. L-Ornithine + 2-Oxoglutarate <=> L-Glutamate 5-semialdehyde + L-Glutamate (R00667, EC 2.6.1.13). Catalysed by ornithine--oxo-acid transaminase: rocD (LA02_166).
2) L-Glutamate 5-semialdehyde <=> (S)-1-Pyrroline-5-carboxylate. L-Glutamate 5-semialdehyde <=> (S)-1-Pyrroline-5-carboxylate + H2O (R03314). Non-enzymatic.
3) (S)-1-Pyrroline-5-carboxylate <=> L-Proline. L-Proline + NAD+ <=> (S)-1-Pyrroline-5-carboxylate + NADH + H+ (R01248, EC 1.5.1.2). Catalysed by pyrroline-5-carboxylate reductase: proC. Alternatively: Reaction R01251 (proC), as in step 4 of reaction sequence 30.
4) L-Proline <=> (S)-1-Pyrroline-5-carboxylate. Reaction R01253 (LA02_1294), as in step 1 of reaction sequence 39.

Reaction sequence 58
1) Chorismate <=> Prephenate (R01715, EC 5.4.99.5). Catalysed by chorismate mutase: LA02_491; chorismate mutase: aroH (LA02_86); chorismate mutase / prephenate dehydrogenase: LA02_495.
2) Prephenate <=> Phenylpyruvate. Prephenate <=> Phenylpyruvate + H2O + CO2 (R01373, EC 4.2.1.51, 4.2.1.91). Catalysed by cyclohexadienyl dehydratase: LA02_249; prephenate dehydratase: pheA (LA02_1751).
3) Phenylpyruvate <=> L-Phenylalanine. L-Phenylalanine + 2-Oxoglutarate <=> Phenylpyruvate + L-Glutamate (R00694, EC 2.6.1.1, 2.6.1.9). Catalysed by aspartate aminotransferase: LA02_1279, LA02_32, LA02_381; histidinol-phosphate aminotransferase: hisC.

Reaction sequence 59
1) Chorismate <=> Prephenate. Reaction R01715 (LA02_491, aroH, LA02_495), as in step 1 of reaction sequence 58.
2) Prephenate <=> 3-(4-Hydroxyphenyl)pyruvate. Prephenate + NAD+ <=> 3-(4-Hydroxyphenyl)pyruvate + CO2 + NADH + H+ (R01728, EC 1.3.1.12). Catalysed by chorismate mutase / prephenate dehydrogenase: LA02_495.
3) 3-(4-Hydroxyphenyl)pyruvate <=> L-Tyrosine. L-Tyrosine + 2-Oxoglutarate <=> 3-(4-Hydroxyphenyl)pyruvate + L-Glutamate (R00734, EC 2.6.1.1, 2.6.1.9). Catalysed by aspartate aminotransferase: LA02_1279, LA02_32, LA02_381; histidinol-phosphate aminotransferase: hisC.

Reaction sequence 60 (genes listed for only part of it)
1) L-Glutamate <=> 4-Aminobutanoate. L-Glutamate <=> 4-Aminobutanoate + CO2 (R00261, EC 4.1.1.15). Catalysed by glutamate decarboxylase: LA02_349.
2) 4-Aminobutanoate <=> Succinate semialdehyde. Reaction R01648 or R10178. No gene is listed for this step.
3) Succinate semialdehyde <=> Succinate. Succinate semialdehyde + NAD+ + H2O <=> Succinate + NADH + H+ (R00713, EC 1.2.1.16). Catalysed by succinate-semialdehyde dehydrogenase / glutarate-semialdehyde dehydrogenase: LA02_578. Alternatively: Succinate semialdehyde + NADP+ + H2O <=> Succinate + NADPH + H+ (R00714, EC 1.2.1.16, 1.2.1.79). Catalysed by succinate-semialdehyde dehydrogenase / glutarate-semialdehyde dehydrogenase: LA02_578.

Reaction sequence 61 (genes listed for only part of it)
1) Tetrahydrofolate <=> 5,10-Methylenetetrahydrofolate. 5,10-Methylenetetrahydrofolate + Glycine + H2O <=> Tetrahydrofolate + L-Serine (R00945, EC 2.1.2.1). Catalysed by glycine hydroxymethyltransferase: LA02_1103.
2) 5,10-Methylenetetrahydrofolate <=> 5,10-Methenyltetrahydrofolate. 5,10-Methylenetetrahydrofolate + NADP+ <=> 5,10-Methenyltetrahydrofolate + NADPH (R01220, EC 1.5.1.5). Catalysed by methylenetetrahydrofolate dehydrogenase (NADP+) / methenyltetrahydrofolate cyclohydrolase: folD (LA02_26).
3) 5,10-Methenyltetrahydrofolate <=> 10-Formyltetrahydrofolate. 5,10-Methenyltetrahydrofolate + H2O <=> 10-Formyltetrahydrofolate + H+ (R01655, EC 3.5.4.9). Catalysed by methylenetetrahydrofolate dehydrogenase (NADP+) / methenyltetrahydrofolate cyclohydrolase: folD.
4) 10-Formyltetrahydrofolate <=> Tetrahydrofolate. Reaction R00943. No gene is listed for this step.

Reaction sequence 62
1) Phosphoenolpyruvate <=> Oxaloacetate. Reaction R00345 (LA02_228), as in step 3 of reaction sequence 46.
2) Oxaloacetate <=> L-Aspartate. L-Aspartate + 2-Oxoglutarate <=> Oxaloacetate + L-Glutamate (R00355, EC 2.6.1.1). Catalysed by aspartate aminotransferase: LA02_1279, LA02_32, LA02_381.
3) L-Aspartate <=> Oxaloacetate. Reaction R00355 (LA02_1279, LA02_32, LA02_381), as in step 2 of reaction sequence 62.
4) Oxaloacetate <=> Phosphoenolpyruvate. ATP + Oxaloacetate <=> ADP + Phosphoenolpyruvate + CO2 (R00341, EC 4.1.1.49). Catalysed by phosphoenolpyruvate carboxykinase (ATP): LA02_1909.

Reaction sequence 63 (genes listed for only part of it)
1) Pyruvate <=> (R)-2-Methylmalate. Reaction R07399. No gene is listed for this step.
2) (R)-2-Methylmalate <=> 2-Methylmaleate. (R)-2-Methylmalate <=> 2-Methylmaleate + H2O (R03896, EC 4.2.1.35). Catalysed by 3-isopropylmalate/(R)-2-methylmalate dehydratase large subunit: leuC; 3-isopropylmalate/(R)-2-methylmalate dehydratase small subunit: leuD.
3) 2-Methylmaleate <=> D-erythro-3-Methylmalate. 2-Methylmaleate + H2O <=> D-erythro-3-Methylmalate (R03898, EC 4.2.1.35). Catalysed by 3-isopropylmalate/(R)-2-methylmalate dehydratase large subunit: leuC; 3-isopropylmalate/(R)-2-methylmalate dehydratase small subunit: leuD.
4) D-erythro-3-Methylmalate <=> 2-Oxobutanoate. 2-Oxobutanoate + CO2 + NADH + H+ <=> D-erythro-3-Methylmalate + NAD+ (R00994, EC 1.1.1.85). Catalysed by 3-isopropylmalate dehydrogenase: leuB.

Reaction sequence 64 (genes listed for only part of it)
1) 5-(2-Hydroxyethyl)-4-methylthiazole <=> 4-Methyl-5-(2-phosphooxyethyl)thiazole. Reaction R04448. No gene is listed for this step.
2) New starting compound: 4-Amino-5-hydroxymethyl-2-methylpyrimidine <=> 4-Amino-2-methyl-5-(phosphooxymethyl)pyrimidine. ATP + 4-Amino-5-hydroxymethyl-2-methylpyrimidine <=> ADP + 4-Amino-2-methyl-5-(phosphooxymethyl)pyrimidine (R03471, EC 2.7.1.49). Catalysed by hydroxymethylpyrimidine kinase / phosphomethylpyrimidine kinase / thiamine-phosphate diphosphorylase: thiD.
3) 4-Amino-2-methyl-5-(phosphooxymethyl)pyrimidine <=> 4-Amino-5-hydroxymethyl-2-methylpyrimidine diphosphate. Reaction R04509 (thiD), as in step 4 of reaction sequence 55.
4) 4-Amino-5-hydroxymethyl-2-methylpyrimidine diphosphate + 4-Methyl-5-(2-phosphooxyethyl)thiazole <=> Thiamin monophosphate. 4-Amino-5-hydroxymethyl-2-methylpyrimidine diphosphate + 4-Methyl-5-(2-phosphooxyethyl)thiazole <=> Diphosphate + Thiamin monophosphate (R03223, EC 2.5.1.3). Catalysed by hydroxymethylpyrimidine kinase / phosphomethylpyrimidine kinase / thiamine-phosphate diphosphorylase: thiD.

Reaction sequence 65
1) Dimethylallyl diphosphate + Isopentenyl diphosphate <=> Geranyl diphosphate. Dimethylallyl diphosphate + Isopentenyl diphosphate <=> Diphosphate + Geranyl diphosphate (R01658, EC 2.5.1.1). Catalysed by farnesyl diphosphate synthase: LA02_823.

The pathway described above: Metabolic pathways - Francisella philomiragia GA01-2801
KEGG pathway fpj01100
